starch degradation in an organism or community that the file does not name
Subsystem of Model Exported from COBRA Toolbox (emilpaulitz/PCM), a genome-scale metabolic model of an organism or community that the file does not name. It holds 16 reactions and 9 genes.

1. disproportionating enzyme, EC 2.4.1.25
   2 Starch, X+3 glucose units -> Glucose + Starch, X+5 glucose units  (chloroplast)
   Genes: ATTsu_0_5G63610
   KEGG R06069

2. amylase, EC 3.2.1.1, 3.2.1.2
   H2O, water + Starch, X+5 glucose units -> Maltose + Starch, X+3 glucose units  (chloroplast)
   Genes: ATTsu_0_1G62540 and ATTsu_0_3G33150
   KEGG R06159

3. disproportionating enzyme, EC 2.4.1.25
   Maltose + Starch, X+1 glucose units -> Glucose + Starch, X+2 glucose units  (chloroplast)
   Genes: ATTsu_0_5G63610
   KEGG R06069

4. disproportionating enzyme, EC 2.4.1.25
   Maltose + Starch, X+2 glucose units -> Glucose + Starch, X+3 glucose units  (chloroplast)
   Genes: ATTsu_0_5G63610
   KEGG R06069

5. amylase, EC 3.2.1.1, 3.2.1.2
   H2O, water + Starch, X+3 glucose units -> Maltose + Starch, X+1 glucose units  (chloroplast)
   Genes: ATTsu_0_1G62540 and ATTsu_0_3G33150
   KEGG R06159

6. amylase, EC 3.2.1.1, 3.2.1.2
   H2O, water + Starch, X+3 glucose units -> Maltose + Starch, X+1 glucose units  (chloroplast)
   Genes: ATTsu_0_1G62540 and ATTsu_0_4G10580
   KEGG R06159

7. amylase, EC 3.2.1.1, 3.2.1.2
   H2O, water + Starch, X+3 glucose units -> Maltose + Starch, X+1 glucose units  (chloroplast)
   Genes: ATTsu_0_1G62540 and At2g32290
   KEGG R06159

8. amylase, EC 3.2.1.1, 3.2.1.2
   H2O, water + Starch, X+3 glucose units -> Maltose + Starch, X+1 glucose units  (chloroplast)
   Genes: ATTsu_0_1G62540 and At4g15210
   KEGG R06159

9. amylase, EC 3.2.1.1, 3.2.1.2
   H2O, water + Starch, X+3 glucose units -> Maltose + Starch, X+1 glucose units  (chloroplast)
   Genes: ATTsu_0_1G62540 and At4g17090
   KEGG R06159

10. amylase, EC 3.2.1.1, 3.2.1.2
   H2O, water + Starch, X+3 glucose units -> Maltose + Starch, X+1 glucose units  (chloroplast)
   Genes: ATTsu_0_1G62540 and At5g18670
   KEGG R06159

11. (starch) phosphorylase, EC 3.2.1.1, 2.4.1.1
   Orthophosphate + Starch, X+2 glucose units -> Glucose 1-phosphate + Starch, X+1 glucose units  (chloroplast)
   Genes: ATTsu_0_1G62540 and At3g46970

12. amylase, EC 3.2.1.1, 3.2.1.2
   H2O, water + Starch, X+5 glucose units -> Maltose + Starch, X+3 glucose units  (chloroplast)
   Genes: ATTsu_0_1G62540 and ATTsu_0_4G10580
   KEGG R06159

13. amylase, EC 3.2.1.1, 3.2.1.2
   H2O, water + Starch, X+5 glucose units -> Maltose + Starch, X+3 glucose units  (chloroplast)
   Genes: ATTsu_0_1G62540 and At2g32290
   KEGG R06159

14. amylase, EC 3.2.1.1, 3.2.1.2
   H2O, water + Starch, X+5 glucose units -> Maltose + Starch, X+3 glucose units  (chloroplast)
   Genes: ATTsu_0_1G62540 and At4g15210
   KEGG R06159

15. amylase, EC 3.2.1.1, 3.2.1.2
   H2O, water + Starch, X+5 glucose units -> Maltose + Starch, X+3 glucose units  (chloroplast)
   Genes: ATTsu_0_1G62540 and At4g17090
   KEGG R06159

16. amylase, EC 3.2.1.1, 3.2.1.2
   H2O, water + Starch, X+5 glucose units -> Maltose + Starch, X+3 glucose units  (chloroplast)
   Genes: ATTsu_0_1G62540 and At5g18670
   KEGG R06159